Clostridium beijerincki beijerinckii NCIMB 8052 SEED model (ModelSEED/ProjectNotebooks): Isoprenoid Biosynthesis
Organism: an organism or community that the file does not name
3 reactions and 2 genes.

1. MECDPDH
   NADH + H+ + 2-C-methyl-D-erythritol2-4-cyclodiphosphate -> H2O + NAD + 1-Hydroxy-2-methyl-2-butenyl 4-diphosphate  (cytosol)
   Genes: peg.1189

2. 1-hydroxy-2-methyl-2-(E)-butenyl 4-diphosphate reductase (ipdp), EC 1.17.1.2
   NADH + H+ + 1-Hydroxy-2-methyl-2-butenyl 4-diphosphate -> H2O + NAD + Isopentenyldiphosphate  (cytosol)
   Genes: peg.2511

3. 1-hydroxy-2-methyl-2-(E)-butenyl 4-diphosphate reductase (dmpp), EC 1.17.1.2
   NADH + H+ + 1-Hydroxy-2-methyl-2-butenyl 4-diphosphate -> H2O + NAD + DMAPP  (cytosol)
   Genes: peg.2511